Organism: Rattus norvegicus
Category: Metabolic

Description
A triglyceride (TG, triacylglycerol, TAG, or triacylglyceride) is an ester derived from glycerol and three fatty acids. Triglycerides are the main constituents of body fat in humans and other animals, as well as vegetable fat. They are also present in the blood to enable the bidirectional transference of adipose fat and blood glucose from the liver, and are a major component of human skin oils (Wikipedia). De novo biosynthesis of triglycerides is also known as the phosphatidic acid pathway, and it is mainly associated with the liver and adipose tissue. All membrane-localized enzymes are coloured dark green in the image. First, dihydroxyacetone phosphate (or glycerone phosphate) from glycolysis is used by the cytosolic enzyme glycerol-3-phosphate dehydrogenase [NAD(+)] to synthesize sn-glycerol 3-phosphate. Second, the mitochondrial outer membrane enzyme glycerol-3-phosphate acyltransferase esterifies an acyl-group to the sn-1 position of sn-glycerol 3-phosphate to form 1-acyl-sn-glycerol 3-phosphate (lysophosphatidic acid or LPA). The next three steps are localized to the endoplasmic reticulum membrane. The enzyme 1-acyl-sn-glycerol-3-phosphate acyltransferase converts LPA into phosphatidic acid (1,2-diacyl-sn-glycerol 3-phosphate) by esterifying an acyl-group to the sn-2 position of the glycerol backbone. Next, magnesium-dependent phosphatidate phosphatase catalyzes the conversion of phosphatidic acid into diacylglycerol. Last, the enzyme diacylglycerol O-acyltransferase synthesizes triacylglycerol from diacylglycerol and a fatty acyl-CoA.

Proteins
Glycerol-3-phosphate dehydrogenase [NAD(+)] (Gpd1l, D3ZAP9); Glycerol-3-phosphate acyltransferase 2, mitochondrial (Gpat2, D3ZI76); 1-acylglycerol-3-phosphate O-acyltransferase 1; Lipin 2; Diacylglycerol O-acyltransferase 1 (Dgat1, Q9ERM3)

Metabolites
Anteisoheneicosanoyl-CoA; Coenzyme A; DG(a-21:0/i-15:0/0:0); Dihydroxyacetone phosphate; Glycerol 3-phosphate; Hydrogen Ion; Isononadecanoyl-CoA; Isopentadecanoyl-CoA; LPA(a-21:0/0:0); NAD; NADH; PA(a-21:0/i-15:0); Phosphate; TG(a-21:0/i-15:0/i-19:0); Water

Reactions and transport
1. NADH + Dihydroxyacetone phosphate + Hydrogen Ion => NAD + Glycerol 3-phosphate; enzyme: Glycerol-3-phosphate dehydrogenase [NAD(+)], cytoplasmic (Gpd1l)
2. Anteisoheneicosanoyl-CoA + Glycerol 3-phosphate => Coenzyme A + LPA(a-21:0/0:0); enzyme: Glycerol-3-phosphate acyltransferase 2, mitochondrial (Gpat2)
3. Transport: LPA(a-21:0/0:0) [Mitochondrial Outer Membrane] => LPA(a-21:0/0:0) [Endoplasmic Reticulum Membrane]
4. Isopentadecanoyl-CoA + LPA(a-21:0/0:0) => Coenzyme A + PA(a-21:0/i-15:0); enzyme: 1-acylglycerol-3-phosphate O-acyltransferase 1
5. PA(a-21:0/i-15:0) + Water => DG(a-21:0/i-15:0/0:0) + Phosphate; enzyme: Lipin 2
6. Isononadecanoyl-CoA + DG(a-21:0/i-15:0/0:0) => Coenzyme A + TG(a-21:0/i-15:0/i-19:0); enzyme: Diacylglycerol O-acyltransferase (Dgat1)

Linked pathways
Glycolysis via Dihydroxyacetone phosphate

Pathway: De Novo Triacylglycerol Biosynthesis TG(a-21:0/i-15:0/i-19:0) (SMP0106918, PW107959)